F3M07 (sirno/niche_expansion_data): Murein Biosynthesis
Organism: an organism or community that the file does not name
11 reactions and 6 genes.
The model file names no subsystems; reactions are grouped by the subsystem or pathway that their identifiers have in BiGG, VMH, KEGG or MetaCyc, so a group may be only a fragment of its pathway.

- H2O + Two linked disacharide pentapeptide and tripeptide murein units (uncrosslinked, middle of chain) => D-Alanine + Two linked disacharide tetrapeptide and tripeptide murein units (uncrosslinked, middle of chain) in the periplasm. Murein D,D-carboxypeptidase (murein5p3p) (periplasm) (EC 3.4.16.4), encoded by SEED_fig_6666666_304739_peg_2574.
- 2 Undecaprenyl-diphospho-N-acetylmuramoyl-(N-acetylglucosamine)-L-ala-D-glu-meso-2,6-diaminopimeloyl-D-ala-D-ala [cytosol] => 2 H+ [cytosol] + 2 Undecaprenyl diphosphate [cytosol] + Two linked disacharide pentapeptide murein units (uncrosslinked, middle of chain) [periplasm]. Murein polymerizing transglycosylase, encoded by SEED_fig_6666666_304739_peg_1409 or SEED_fig_6666666_304739_peg_255 or SEED_fig_6666666_304739_peg_973 or (SEED_fig_6666666_304739_peg_1409 and SEED_fig_6666666_304739_peg_255) or (SEED_fig_6666666_304739_peg_1409 and SEED_fig_6666666_304739_peg_973).
- Two linked disacharide pentapeptide murein units (uncrosslinked, middle of chain) => D-Alanine + Two disacharide linked murein units, pentapeptide crosslinked tetrapeptide (A2pm->D-ala) (middle of chain) in the periplasm. Murein crosslinking transpeptidase 1A:(A2pm->D-ala) (periplasm), encoded by SEED_fig_6666666_304739_peg_1729 or SEED_fig_6666666_304739_peg_255 or SEED_fig_6666666_304739_peg_2571 or SEED_fig_6666666_304739_peg_973.
- H2O + Two disacharide linked murein units, pentapeptide crosslinked tetrapeptide (A2pm->D-ala) (middle of chain) => D-Alanine + Two disacharide linked murein units, tetrapeptide corsslinked tetrapeptide (A2pm->D-ala) (middle of chain) in the periplasm. Murein D,D-carboxypeptidase (murein5px4p) (periplasm) (EC 3.4.16.4), encoded by SEED_fig_6666666_304739_peg_2574.
- Two linked disacharide pentapeptide murein units (uncrosslinked, middle of chain) => D-Alanyl-D-alanine + Two disacharide linked murein units, pentapeptide corsslinked tripeptide (A2pm->A2pm) (middle of chain) in the periplasm. Murein crosslinking transpeptidase 1B:(A2pm->A2pm) (periplasm), encoded by SEED_fig_6666666_304739_peg_255 or SEED_fig_6666666_304739_peg_973.
- H2O + Two disacharide linked murein units, pentapeptide corsslinked tripeptide (A2pm->A2pm) (middle of chain) => D-Alanyl-D-alanine + Two disacharide linked murein units, tripeptide crosslinked tripeptide (A2pm->A2pm) (middle of chain) in the periplasm. Murein L,D-carboxypeptidase (murein5px3p) (periplasm) (EC 3.4.17.13), no gene assigned.
- H2O + Two linked disacharide pentapeptide murein units (uncrosslinked, middle of chain) => D-Alanine + Two linked disacharide pentapeptide and tetrapeptide murein units (uncrosslinked, middle of chain) in the periplasm. Murein D,D-carboxypeptidase (murein5p5p) (periplasm) (EC 3.4.16.4), encoded by SEED_fig_6666666_304739_peg_2574.
- H2O + Two linked disacharide pentapeptide and tetrapeptide murein units (uncrosslinked, middle of chain) => D-Alanine + Two linked disacharide tetrapeptide murein units (uncrosslinked, middle of chain) in the periplasm. Murein D,D-carboxypeptidase (murein5p4p) (periplasm) (EC 3.4.16.4), encoded by SEED_fig_6666666_304739_peg_2574.
- Undecaprenyl-diphospho-N-acetylmuramoyl-(N-acetylglucosamine)-L-ala-D-glu-meso-2,6-diaminopimeloyl-D-ala-D-ala [cytosol] + Two linked disacharide pentapeptide murein units (uncrosslinked, middle of chain) [periplasm] => H+ [cytosol] + Undecaprenyl diphosphate [cytosol] + Three linked disacharide pentapeptide murein units (uncrosslinked, middle of chain) [periplasm]. Murein polymerizing transglycosylase 2 (three linked units), encoded by SEED_fig_6666666_304739_peg_1409 or SEED_fig_6666666_304739_peg_255 or SEED_fig_6666666_304739_peg_973 or (SEED_fig_6666666_304739_peg_1409 and SEED_fig_6666666_304739_peg_255) or (SEED_fig_6666666_304739_peg_1409 and SEED_fig_6666666_304739_peg_973).
- Three linked disacharide pentapeptide murein units (uncrosslinked, middle of chain) => 2 D-Alanine + Three disacharide linked murein units (pentapeptide crosslinked tetrapeptide (A2pm->D-ala) tetrapeptide corsslinked tetrapeptide (A2pm->D-ala)) (middle of chain) in the periplasm. Murein crosslinking transpeptidase 1A:(A2pm->D-ala) (periplasm), encoded by SEED_fig_6666666_304739_peg_1729 or SEED_fig_6666666_304739_peg_255 or SEED_fig_6666666_304739_peg_2571 or SEED_fig_6666666_304739_peg_973.
- H2O + Three disacharide linked murein units (pentapeptide crosslinked tetrapeptide (A2pm->D-ala) tetrapeptide corsslinked tetrapeptide (A2pm->D-ala)) (middle of chain) => D-Alanine + Three disacharide linked murein units (tetrapeptide crosslinked tetrapeptide (A2pm->D-ala) & tetrapeptide corsslinked tetrapeptide (A2pm->D-ala)) (middle of chain) in the periplasm. Murein D,D-carboxypeptidase (murein5px4px4p) (periplasm) (EC 3.4.16.4), encoded by SEED_fig_6666666_304739_peg_2574.

Genes: SEED_fig_6666666_304739_peg_1729, SEED_fig_6666666_304739_peg_255, SEED_fig_6666666_304739_peg_2571, SEED_fig_6666666_304739_peg_973, SEED_fig_6666666_304739_peg_2574, SEED_fig_6666666_304739_peg_1409